Citric Acid Cycle in an organism or community that the file does not name
Subsystem of 135 (SBRG/bigg_models), a genome-scale metabolic model of an organism or community that the file does not name. It holds 14 reactions and 21 genes.

- 2-Demethylmenaquinol 8 + Fumarate -> 2-Demethylmenaquinone 8 + Succinate in the cytosol. Fumarate reductase (EC 1.3.99.1), encoded by ECIAI1_4388 and ECIAI1_4389 and ECIAI1_4390 and ECIAI1_4391.
- CoA + ATP + Succinate <-> Succinyl-CoA + ADP + Phosphate in the cytosol. Succinyl-CoA synthetase (ADP-forming) (EC 6.2.1.5), encoded by ECIAI1_0701 and ECIAI1_0702.
- H2O + Fumarate <-> L-Malate in the cytosol. Fumarase (EC 4.2.1.2), encoded by ECIAI1_1663 or ECIAI1_1663 or ECIAI1_1662.
- NAD+ + L-Malate <-> H+ + NADH + Oxaloacetate in the cytosol. Malate dehydrogenase (EC 1.1.1.299, 1.1.1.37), encoded by ECIAI1_3378.
- Oxaloacetate + H2O + Acetyl-CoA -> Citrate + CoA + H+ in the cytosol. Citrate synthase (EC 2.3.3.1, 2.3.3.16, 2.3.3.3), encoded by ECIAI1_0694.
- Citrate <-> H2O + cis-Aconitate in the cytosol. Aconitase (half-reaction A, Citrate hydro-lyase) (EC 4.2.1.3), encoded by ECIAI1_0116 or ECIAI1_1299.
- H2O + cis-Aconitate <-> Isocitrate in the cytosol. Aconitase (half-reaction B, Isocitrate hydro-lyase) (EC 4.2.1.3), encoded by ECIAI1_0116 or ECIAI1_1299.
- Isocitrate + NADP+ <-> CO2 + NADPH + 2-Oxoglutarate in the cytosol. Isocitrate dehydrogenase (NADP) (EC 1.1.1.42), encoded by ECIAI1_1174.
- NAD+ + CoA + 2-Oxoglutarate -> Succinyl-CoA + NADH + CO2 in the cytosol. 2-Oxogluterate dehydrogenase (EC 1.2.1.52, 1.2.4.2, 1.8.1.4), encoded by ECIAI1_0114 and ECIAI1_0699 and ECIAI1_0700.
- Citrate -> Acetate + Oxaloacetate in the cytosol. Citrate lyase (EC 4.1.3.6), encoded by (ECIAI1_0599 and ECIAI1_0600 and ECIAI1_0601) and ECIAI1_0598.
- O2 + L-Malate <-> Hydrogen peroxide + Oxaloacetate in the cytosol. Malate oxidase (EC 1.1.5.4), no gene assigned.
- L-Malate + Ubiquinone-8 -> Ubiquinol-8 + Oxaloacetate in the cytosol. Malate dehydrogenase (ubiquinone 8 as acceptor), encoded by ECIAI1_2294.
- Menaquinone 8 + L-Malate -> Oxaloacetate + Menaquinol 8 in the cytosol. Malate dehydrogenase (menaquinone 8 as acceptor), encoded by ECIAI1_2294.
- Menaquinol 8 + Fumarate -> Menaquinone 8 + Succinate in the cytosol. Fumarate reductase, encoded by ECIAI1_4388 and ECIAI1_4389 and ECIAI1_4390 and ECIAI1_4391.

Genes: ECIAI1_0116, ECIAI1_1299, ECIAI1_0114, ECIAI1_0699, ECIAI1_0700, ECIAI1_0599, ECIAI1_0600, ECIAI1_0601, ECIAI1_0598, ECIAI1_0694, ECIAI1_4388, ECIAI1_4389, ECIAI1_4390, ECIAI1_4391, ECIAI1_1663, ECIAI1_1662, ECIAI1_1174, ECIAI1_3378, ECIAI1_2294, ECIAI1_0701, ECIAI1_0702